# Cardiolipin Biosynthesis CL(14:0/18:0/18:0/18:3(6Z,9Z,12Z)) (SMP0082994, PW084012)

Organism: Caenorhabditis elegans
Category: Metabolic

## Summary
Cardiolipin (CL) is an important component of the inner mitochondrial membrane where it constitutes about 20% of the total lipid composition. It is essential for the optimal function of numerous enzymes that are involved in mitochondrial energy metabolism (Wikipedia). Cardiolipin biosynthesis occurs mainly in the mitochondria, but there also exists an alternative synthesis route for CDP-diacylglycerol that takes place in the endoplasmic reticulum. This second route may supplement this pathway. All membrane-localized enzymes are coloured dark green in the image. First, dihydroxyacetone phosphate (or glycerone phosphate) from glycolysis is used by the cytosolic enzyme glycerol-3-phosphate dehydrogenase [NAD(+)] to synthesize sn-glycerol 3-phosphate. Second, the mitochondrial outer membrane enzyme glycerol-3-phosphate acyltransferase esterifies an acyl-group to the sn-1 position of sn-glycerol 3-phosphate to form 1-acyl-sn-glycerol 3-phosphate (lysophosphatidic acid or LPA). Third, the enzyme 1-acyl-sn-glycerol-3-phosphate acyltransferase converts LPA into phosphatidic acid (PA or 1,2-diacyl-sn-glycerol 3-phosphate) by esterifying an acyl-group to the sn-2 position of the glycerol backbone. PA is then transferred to the inner mitochondrial membrane to continue cardiolipin synthesis. Fourth, magnesium-dependent phosphatidate cytidylyltransferase catalyzes the conversion of PA into CDP-diacylglycerol. Fifth, CDP-diacylglycerol--glycerol-3-phosphate 3-phosphatidyltransferase synthesizes phosphatidylglycerophosphate (PGP). Sixth, phosphatidylglycerophosphatase and protein-tyrosine phosphatase dephosphorylates PGP to form phosphatidylglycerol (PG). Last, cardiolipin synthase catalyzes the synthesis of cardiolipin by transferring a phosphatidyl group from a second CDP-diacylglycerol to PG.

## Proteins
Probable glycerol-3-phosphate dehydrogenase 2 (gpdh-2, P34517); Probable cardiolipin synthase (CMP-forming) (crls-1, O01916); Uncharacterized protein (F13D11.3, Q19388); CDP-diacylglycerol--glycerol-3-phosphate 3-phosphatidyltransferase (pgs-1, Q9BL79); Phosphatidate cytidylyltransferase (cdgs-1, P53439); Putative 1-acyl-sn-glycerol-3-phosphate acyltransferase acl-1 (acl-1, Q93841); Probable glycerol-3-phosphate acyltransferase, mitochondrial (acl-6, Q22949)

## Metabolites
CDP-DG(14:0/18:0); CDP-DG(18:0/18:3(6Z,9Z,12Z)); CL(14:0/18:0/18:0/18:3(6Z,9Z,12Z)); Coenzyme A; Cytidine monophosphate; Cytidine triphosphate; Dihydroxyacetone phosphate; Glycerol 3-phosphate; Hydrogen Ion; LPA(14:0/0:0); NAD; NADH; PA(14:0/18:0); PG(14:0/18:0); PGP(14:0/18:0); Phosphate; Pyrophosphate; Stearoyl-CoA; Tetradecanoyl-CoA; Water

## Reactions and transport
1. NADH + Dihydroxyacetone phosphate + Hydrogen Ion => NAD + Glycerol 3-phosphate; catalysed by Glycerol-3-phosphate dehydrogenase [NAD(+)], cytoplasmic (gpdh-2)
2. Tetradecanoyl-CoA + Glycerol 3-phosphate => Coenzyme A + LPA(14:0/0:0); catalysed by Probable glycerol-3-phosphate acyltransferase, mitochondrial (acl-6)
3. Stearoyl-CoA + LPA(14:0/0:0) => Coenzyme A + PA(14:0/18:0); catalysed by Putative 1-acyl-sn-glycerol-3-phosphate acyltransferase acl-1 (acl-1)
4. Transport: PA(14:0/18:0) [Mitochondrial Outer Membrane] => PA(14:0/18:0) [Mitochondrial Inner Membrane]
5. Cytidine triphosphate + PA(14:0/18:0) => CDP-DG(14:0/18:0) + Pyrophosphate; catalysed by Phosphatidate cytidylyltransferase (cdgs-1); EC 2.7.7.41
6. CDP-DG(14:0/18:0) + Glycerol 3-phosphate => Cytidine monophosphate + PGP(14:0/18:0); catalysed by CDP-diacylglycerol--glycerol-3-phosphate 3-phosphatidyltransferase (pgs-1); EC 2.7.8.5
7. Water + PGP(14:0/18:0) => PG(14:0/18:0) + Phosphate; catalysed by Uncharacterized protein (F13D11.3)
8. CDP-DG(18:0/18:3(6Z,9Z,12Z)) + PG(14:0/18:0) => Cytidine monophosphate + CL(14:0/18:0/18:0/18:3(6Z,9Z,12Z)); catalysed by Probable cardiolipin synthase (CMP-forming) (crls-1)

## Linked pathways
Glycolysis via Dihydroxyacetone phosphate